iJL208 with inactive CHTNDAe (jclachance/iJL208): genome-scale metabolic model of an organism or community that the file does not name
File iJL208_2019_09_10_16:22:04.json in the GitHub repository jclachance/iJL208.

The model has 361 reactions, 346 metabolites and 201 genes. Metabolites by compartment: cytosol 262, extracellular space 84.

Subsystems (reactions, genes):
- Extracellular exchange: 81, 0
- Transport: 64, 42
- Nucleotide Salvage Pathway: 62, 31
- tRNA Charging: 22, 26
- Amino acid salvage: 17, 7
- Cofactor and Prosthetic Group Biosynthesis: 16, 14
- Membrane Lipid Metabolism: 15, 13
- Inorganic Ion Transport and Metabolism: 14, 11
- Glycolysis/Gluconeogenesis: 12, 15
- Alternate Carbon Metabolism: 11, 13
- Cell Enveloppe Biosynthesis: 10, 4
- Reactions with no subsystem: 8, 2
- Glycerophospholipid Metabolism: 5, 4
- Folate Metabolism: 5, 3
- Pentose Phosphate Pathway: 5, 5
- Pyruvate Metabolism: 3, 3
- Intracellular demand: 3, 0
- Oxydoreduction balance: 3, 2
- Exchange and demand reactions: 2, 0
- Biomass and maintenance functions: 1, 0
- Energy Metabolism: 1, 8
- Sulfur Metabolism: 1, 1

Biomass reaction Biomass objective function: 0.501149 L-Alanyl-tRNA(Ala) + 0.10969 L-Arginyl-tRNA(Arg) + 0.237151 L-Asparaginyl-tRNA(Asn) + 0.215942 L-Aspartyl-tRNA(Asp) + 0.264309 ATP + 0.100758 CTP + 0.0225456 L-Cysteinyl-tRNA(Cys) + 0.0181164 dATP + 0.00726675 dCTP + 0.00638056 dGTP + 0.018655 dTTP + 0.286069 L-Glutamyl-tRNA(Glu) + 0.524201 Glycyl-tRNA(Gly) + 0.116568 GTP + 0.0462917 L-Histidyl-tRNA(His) + 0.349182 L-Isoleucyl-tRNA(Ile) + 0.33252 L-Leucyl-tRNA(Leu) + 0.373455 L-Lysine-tRNA (Lys) + 0.0884883 L-Methionyl-tRNA (Met) + 0.11983 L-Phenylalanyl-tRNA(Phe) + 0.137718 L-Prolyl-tRNA(Pro) + 0.303266 L-Seryl-tRNA(Ser) + 0.266496 L-Threonyl-tRNA(Thr) + 0.0167442 L-Tryptophanyl-tRNA(Trp) + 0.0821225 L-Tyrosyl-tRNA(Tyr) + 0.211314 UTP + 0.331687 L-Valyl-tRNA(Val) => 0.692949 Diphosphate + 0.501149 tRNA(Ala) + 0.10969 tRNA(Arg) + 0.237151 tRNA(Asn) + 0.215942 tRNA(Asp) + 0.0225456 tRNA(Cys) + 0.286069 tRNA (Glu) + 0.524201 tRNA(Gly) + 0.0462917 tRNA(His) + 0.349182 tRNA(Ile) + 0.33252 tRNA(Leu) + 0.373455 tRNA(Lys) + 0.0884883 tRNA(Met) + 0.11983 tRNA(Phe) + 0.137718 tRNA(Pro) + 0.303266 tRNA(Ser) + 0.266496 tRNA(Thr) + 0.0167442 tRNA(Trp) + 0.0821225 tRNA(Tyr) + 0.331687 tRNA(Val)

Biomass reaction Biomass objective function: 0.501149 L-Alanyl-tRNA(Ala) + 0.10969 L-Arginyl-tRNA(Arg) + 0.237151 L-Asparaginyl-tRNA(Asn) + 0.215942 L-Aspartyl-tRNA(Asp) + 5.26431 ATP + 0.022683 Calcium + 0.0256421 Chloride + 0.0154258 Co2+ + 0.100758 CTP + 0.0225456 L-Cysteinyl-tRNA(Cys) + 0.0181164 dATP + 0.00726675 dCTP + 0.00638056 dGTP + 0.018655 dTTP + 0.286069 L-Glutamyl-tRNA(Glu) + 0.524201 Glycyl-tRNA(Gly) + 0.116568 GTP + 5 H2O + 0.0462917 L-Histidyl-tRNA(His) + 0.349182 L-Isoleucyl-tRNA(Ile) + 0.0232514 potassium + 0.33252 L-Leucyl-tRNA(Leu) + 0.373455 L-Lysine-tRNA (Lys) + 0.0884883 L-Methionyl-tRNA (Met) + 0.0374035 magnesium + 0.0165476 Mn2+ + 0.00568403 Molybdate + 0.0395433 Sodium + 0.01 Nicotinamide adenine dinucleotide + 0.01 Nicotinamide adenine dinucleotide - reduced + 0.01 Nicotinamide adenine dinucleotide phosphate + 0.01 Nicotinamide adenine dinucleotide phosphate - reduced + 0.0503974 Ammonium + 0.0154888 Nickel + 0.11983 L-Phenylalanyl-tRNA(Phe) + 0.137718 L-Prolyl-tRNA(Pro) + 0.303266 L-Seryl-tRNA(Ser) + 0.266496 L-Threonyl-tRNA(Thr) + 0.0167442 L-Tryptophanyl-tRNA(Trp) + 0.0821225 L-Tyrosyl-tRNA(Tyr) + 0.211314 UTP + 0.331687 L-Valyl-tRNA(Val) + 0.0138986 Zinc => 5 ADP + 5 H+ + 5 Phosphate + 0.0504187 Diphosphate + 0.501149 tRNA(Ala) + 0.10969 tRNA(Arg) + 0.237151 tRNA(Asn) + 0.215942 tRNA(Asp) + 0.0225456 tRNA(Cys) + 0.286069 tRNA (Glu) + 0.524201 tRNA(Gly) + 0.0462917 tRNA(His) + 0.349182 tRNA(Ile) + 0.33252 tRNA(Leu) + 0.373455 tRNA(Lys) + 0.0884883 tRNA(Met) + 0.11983 tRNA(Phe) + 0.137718 tRNA(Pro) + 0.303266 tRNA(Ser) + 0.266496 tRNA(Thr) + 0.0167442 tRNA(Trp) + 0.0821225 tRNA(Tyr) + 0.331687 tRNA(Val)